# Pantothenate and CoA biosynthesis - Sinorhizobium meliloti SM11
KEGG pathway smx00770
Organism: Sinorhizobium meliloti SM11 (Prokaryotes > Bacteria > Alphaproteobacteria > Sinorhizobium)
Derived from the reference map by orthology, which does not show that the pathway is active here.
Class: Metabolism > Metabolism of cofactors and vitamins

## Coenzyme A biosynthesis, pantothenate => CoA (module M00120, complete in this genome)
1. Pantothenate => D-4'-Phosphopantothenate. ATP + Pantothenate <=> ADP + D-4'-Phosphopantothenate (R03018, EC 2.7.1.33). Catalysed by type I pantothenate kinase: coaA (SM11_chr3514).
2. D-4'-Phosphopantothenate => (R)-4'-Phosphopantothenoyl-L-cysteine. CTP + D-4'-Phosphopantothenate + L-Cysteine <=> CMP + Diphosphate + (R)-4'-Phosphopantothenoyl-L-cysteine (R04231, EC 6.3.2.5). Catalysed by phosphopantothenoylcysteine decarboxylase / phosphopantothenate---cysteine ligase: coaBC (SM11_chr3836).
3. (R)-4'-Phosphopantothenoyl-L-cysteine => Pantetheine 4'-phosphate. (R)-4'-Phosphopantothenoyl-L-cysteine <=> Pantetheine 4'-phosphate + CO2 (R03269, EC 4.1.1.36). Catalysed by phosphopantothenoylcysteine decarboxylase / phosphopantothenate---cysteine ligase: coaBC.
4. Pantetheine 4'-phosphate <=> Dephospho-CoA. ATP + Pantetheine 4'-phosphate <=> Diphosphate + Dephospho-CoA (R03035, EC 2.7.7.3). Catalysed by pantetheine-phosphate adenylyltransferase: coaD (SM11_chr1979).
5. Dephospho-CoA => CoA. ATP + Dephospho-CoA <=> ADP + CoA (R00130, EC 2.7.1.24). Catalysed by dephospho-CoA kinase: coaE (SM11_chr3469).

## Pyrimidine degradation, uracil => beta-alanine, thymine => 3-aminoisobutanoate (module M00046, complete in this genome)
1. Uracil <=> 5,6-Dihydrouracil. 5,6-Dihydrouracil + NAD+ <=> Uracil + NADH + H+ (R00977, EC 1.3.1.1). Catalysed by dihydropyrimidine dehydrogenase (NAD+) subunit PreT: SM11_chr2600; dihydropyrimidine dehydrogenase (NAD+) subunit PreA: SM11_chr2601.
2. 5,6-Dihydrouracil => 3-Ureidopropionate. 5,6-Dihydrouracil + H2O <=> 3-Ureidopropionate (R02269, EC 3.5.2.2). Catalysed by dihydropyrimidinase: dht (SM11_chr2607).
3. 3-Ureidopropionate => beta-Alanine. 3-Ureidopropionate + H2O <=> beta-Alanine + CO2 + Ammonia (R00905, EC 3.5.1.6). Catalysed by beta-ureidopropionase / N-carbamoyl-L-amino-acid hydrolase: SM11_chr2606, atcC (SM11_pC0457).
4. New starting compound: Thymine => (R)-5,6-Dihydrothymine. (R)-5,6-Dihydrothymine + NAD+ <=> Thymine + NADH + H+ (R11026, EC 1.3.1.1). Catalysed by dihydropyrimidine dehydrogenase (NAD+) subunit PreT: SM11_chr2600; dihydropyrimidine dehydrogenase (NAD+) subunit PreA: SM11_chr2601.
5. (R)-5,6-Dihydrothymine => (R)-3-Ureidoisobutyrate. (R)-5,6-Dihydrothymine + H2O <=> (R)-3-Ureidoisobutyrate (R03055, EC 3.5.2.2). Catalysed by dihydropyrimidinase: dht.
6. (R)-3-Ureidoisobutyrate => (R)-3-Amino-2-methylpropanoate. (R)-3-Ureidoisobutyrate + H2O <=> (R)-3-Amino-2-methylpropanoate + CO2 + Ammonia (R04666, EC 3.5.1.6). Catalysed by beta-ureidopropionase / N-carbamoyl-L-amino-acid hydrolase: SM11_chr2606, atcC.

## Pantothenate biosynthesis, valine/L-aspartate => pantothenate (module M00119, partly present)
1. L-Valine <=> 3-Methyl-2-oxobutanoic acid. L-Valine + 2-Oxoglutarate <=> 3-Methyl-2-oxobutanoic acid + L-Glutamate (R01214, EC 2.6.1.42). Catalysed by branched-chain amino acid aminotransferase: ilvE2 (SM11_chr0630), ilvE1 (SM11_chr3695).
2. 3-Methyl-2-oxobutanoic acid => 2-Dehydropantoate. 5,10-Methylenetetrahydrofolate + 3-Methyl-2-oxobutanoic acid + H2O <=> Tetrahydrofolate + 2-Dehydropantoate (R01226, EC 2.1.2.11). Catalysed by 3-methyl-2-oxobutanoate hydroxymethyltransferase: panB (SM11_chr1156), SM11_pD0988.
3. 2-Dehydropantoate <=> (R)-Pantoate. Reaction R02472. No gene is listed for this step.
4. New starting compound: L-Aspartate => beta-Alanine. Reaction R00489. No gene is listed for this step.
5. (R)-Pantoate + beta-Alanine => Pantothenate. ATP + (R)-Pantoate + beta-Alanine <=> AMP + Diphosphate + Pantothenate (R02473, EC 6.3.2.1). Catalysed by pantoate--beta-alanine ligase: panC (SM11_chr1155).

## Further reactions
* 3-Aminopropanal => beta-Alanine. 3-Aminopropanal + NAD+ + H2O <=> beta-Alanine + NADH + H+ (R00904, EC 1.2.1.3). Catalysed by aldehyde dehydrogenase (NAD+): puuC (SM11_chr2659), SM11_pC0009, SM11_pC0618, SM11_pD0789.
* Pantetheine 4'-phosphate <=> Dephospho-CoA. Dephospho-CoA + H2O <=> Pantetheine 4'-phosphate + AMP (R03036, EC 3.6.1.9). Catalysed by nucleoside triphosphate diphosphatase: mazG (SM11_chr2101).
* CoA + Apo-[acyl-carrier protein] => Acyl-carrier protein + Adenosine 3',5'-bisphosphate. CoA + Apo-[acyl-carrier protein] <=> Adenosine 3',5'-bisphosphate + Acyl-carrier protein (R01625, EC 2.7.8.7). Catalysed by holo-[acyl-carrier protein] synthase: acpS (SM11_chr0733).
* Pyruvate => (S)-2-Acetolactate. (S)-2-Acetolactate + CO2 <=> 2 Pyruvate (R00226, EC 2.2.1.6). Catalysed by acetolactate synthase I/II/III large subunit: ilvB1 (SM11_chr0193), ilvG (SM11_chr1112), ilvI (SM11_chr1205), SM11_pC0439; acetolactate synthase I/III small subunit: ilvH (SM11_chr1206).
* (S)-2-Acetolactate => (R)-2,3-Dihydroxy-3-methylbutanoate. (R)-2,3-Dihydroxy-3-methylbutanoate + NADP+ <=> (S)-2-Acetolactate + NADPH + H+ (R04439, EC 1.1.1.86). Catalysed by ketol-acid reductoisomerase: ilvC (SM11_chr1254).
* (R)-2,3-Dihydroxy-3-methylbutanoate => 3-Methyl-2-oxobutanoic acid. (R)-2,3-Dihydroxy-3-methylbutanoate <=> 3-Methyl-2-oxobutanoic acid + H2O (R04441, EC 4.2.1.9). Catalysed by dihydroxy-acid dehydratase: ilvD2 (SM11_chr2994).
* Pantetheine => Pantetheine 4'-phosphate. ATP + Pantetheine <=> ADP + Pantetheine 4'-phosphate (R02971, EC 2.7.1.33). Catalysed by type I pantothenate kinase: coaA.
* N-((R)-Pantothenoyl)-L-cysteine => (R)-4'-Phosphopantothenoyl-L-cysteine. ATP + N-((R)-Pantothenoyl)-L-cysteine <=> ADP + (R)-4'-Phosphopantothenoyl-L-cysteine (R04391, EC 2.7.1.33). Catalysed by type I pantothenate kinase: coaA.

## Modules complete in this genome
* Valine/isoleucine biosynthesis, pyruvate => valine / 2-oxobutanoate => isoleucine (M00019)
* Pyrimidine degradation, uracil => beta-alanine, thymine => 3-aminoisobutanoate (M00046)
* Coenzyme A biosynthesis, pantothenate => CoA (M00120)
